A KEGG organism pathway
Organism: Lactobacillus amylovorus GRL1118 (Prokaryotes > Bacteria > Bacilli > Lactobacillus)
Projected from a reference pathway through KEGG orthologs, so not all of it need apply to this organism.

[Reaction sequence 1]
1. D-Fructose 6-phosphate => D-Glucosamine 6-phosphate. L-Glutamine + D-Fructose 6-phosphate <=> L-Glutamate + D-Glucosamine 6-phosphate (R00768, EC 2.6.1.16). Catalysed by glutamine---fructose-6-phosphate transaminase (isomerizing): LAB52_02260.
2. D-Glucosamine 6-phosphate => alpha-D-Glucosamine 1-phosphate. alpha-D-Glucosamine 1-phosphate <=> D-Glucosamine 6-phosphate (R02060, EC 5.4.2.10). Catalysed by phosphoglucosamine mutase: glmM (LAB52_03535).
3. alpha-D-Glucosamine 1-phosphate => N-Acetyl-alpha-D-glucosamine 1-phosphate. Acetyl-CoA + alpha-D-Glucosamine 1-phosphate <=> CoA + N-Acetyl-alpha-D-glucosamine 1-phosphate (R05332, EC 2.3.1.157). Catalysed by bifunctional UDP-N-acetylglucosamine pyrophosphorylase / glucosamine-1-phosphate N-acetyltransferase: glmU (LAB52_01140).
4. N-Acetyl-alpha-D-glucosamine 1-phosphate => UDP-N-acetyl-alpha-D-glucosamine. UTP + N-Acetyl-alpha-D-glucosamine 1-phosphate <=> Diphosphate + UDP-N-acetyl-alpha-D-glucosamine (R00416, EC 2.7.7.23). Catalysed by bifunctional UDP-N-acetylglucosamine pyrophosphorylase / glucosamine-1-phosphate N-acetyltransferase: glmU.
5. UDP-N-acetyl-alpha-D-glucosamine => UDP-N-acetyl-3-(1-carboxyvinyl)-D-glucosamine. Phosphoenolpyruvate + UDP-N-acetyl-alpha-D-glucosamine <=> UDP-N-acetyl-3-(1-carboxyvinyl)-D-glucosamine + Orthophosphate (R00660, EC 2.5.1.7). Catalysed by UDP-N-acetylglucosamine 1-carboxyvinyltransferase: LAB52_01205.
6. UDP-N-acetyl-3-(1-carboxyvinyl)-D-glucosamine => UDP-N-acetylmuramate. UDP-N-acetylmuramate + NAD+ <=> UDP-N-acetyl-3-(1-carboxyvinyl)-D-glucosamine + NADH + H+ (R03191, EC 1.3.1.98). Catalysed by UDP-N-acetylmuramate dehydrogenase: murB (LAB52_03500). Alternatively: UDP-N-acetylmuramate + NADP+ <=> UDP-N-acetyl-3-(1-carboxyvinyl)-D-glucosamine + NADPH + H+ (R03192, EC 1.3.1.98). Catalysed by UDP-N-acetylmuramate dehydrogenase: murB.

[Reaction sequence 2]
1. D-Glucose 1-phosphate => dTDP-glucose. dTTP + D-Glucose 1-phosphate <=> Diphosphate + dTDP-glucose (R02328, EC 2.7.7.24). Catalysed by glucose-1-phosphate thymidylyltransferase: LAB52_08530.
2. dTDP-glucose => dTDP-4-oxo-6-deoxy-D-glucose. dTDP-glucose <=> dTDP-4-oxo-6-deoxy-D-glucose + H2O (R06513, EC 4.2.1.46). Catalysed by dTDP-glucose 4,6-dehydratase: LAB52_08535.
3. dTDP-4-oxo-6-deoxy-D-glucose <=> dTDP-4-dehydro-beta-L-rhamnose (R06514, EC 5.1.3.13). Catalysed by dTDP-4-dehydrorhamnose 3,5-epimerase: LAB52_08525.
4. dTDP-4-dehydro-beta-L-rhamnose => dTDP-L-rhamnose. dTDP-L-rhamnose + NADP+ <=> dTDP-4-dehydro-beta-L-rhamnose + NADPH + H+ (R02777, EC 1.1.1.133). Catalysed by dTDP-4-dehydrorhamnose reductase: LAB52_08520.

[Reaction sequence 3]
1. alpha-D-Galactose => alpha-D-Galactose 1-phosphate. ATP + alpha-D-Galactose <=> ADP + alpha-D-Galactose 1-phosphate (R01092, EC 2.7.1.6). Catalysed by galactokinase: LAB52_07455.
2. alpha-D-Galactose 1-phosphate => UDP-alpha-D-galactose. UDP-glucose + alpha-D-Galactose 1-phosphate <=> D-Glucose 1-phosphate + UDP-alpha-D-galactose (R00955, EC 2.7.7.12). Catalysed by UDPglucose--hexose-1-phosphate uridylyltransferase: LAB52_07450.

[Reaction sequence 4]
1. UDP-glucose <=> UDP-alpha-D-galactose (R00291, EC 5.1.3.2). Catalysed by UDP-glucose 4-epimerase: LAB52_07505.
2. UDP-alpha-D-galactose <=> UDP-alpha-D-galactofuranose (R00505, EC 5.4.99.9). Catalysed by UDP-galactopyranose mutase: LAB52_08650.

[Reaction sequence 5 (genes listed for only part of it)]
1. alpha-D-Glucose => alpha-D-Glucose 6-phosphate. Reaction R01786 or R02189. No gene is listed for this step.
2. alpha-D-Glucose 6-phosphate => D-Glucose 1-phosphate. D-Glucose 1-phosphate <=> alpha-D-Glucose 6-phosphate (R00959, EC 5.4.2.2). Catalysed by phosphoglucomutase: LAB52_03385.
3. D-Glucose 1-phosphate => UDP-glucose. UTP + D-Glucose 1-phosphate <=> Diphosphate + UDP-glucose (R00289, EC 2.7.7.9). Catalysed by UTP--glucose-1-phosphate uridylyltransferase: LAB52_03090, LAB52_08510.

[Further reactions]
- D-Fructose 6-phosphate <=> D-Mannose 6-phosphate. D-Mannose 6-phosphate <=> D-Fructose 6-phosphate (R00772, EC 5.3.1.8). Catalysed by mannose-6-phosphate isomerase: LAB52_03740.
- UDP-N-acetyl-alpha-D-glucosamine <=> UDP-N-acetyl-D-mannosamine (R00420, EC 5.1.3.14). Catalysed by UDP-N-acetylglucosamine 2-epimerase (non-hydrolysing): LAB52_03065.
- D-Glucose 1-phosphate => ADP-glucose. ATP + D-Glucose 1-phosphate <=> Diphosphate + ADP-glucose (R00948, EC 2.7.7.27). Catalysed by glucose-1-phosphate adenylyltransferase: glgC (LAB52_03360), LAB52_03365.
- alpha-D-Glucose 6-phosphate <=> D-Fructose 6-phosphate (R13199, EC 5.3.1.9). Catalysed by glucose-6-phosphate isomerase: pgi (LAB52_03770).
- UDP-L-arabinose <=> UDP-L-arabinofuranose (R09009, EC 5.4.99.9). Catalysed by UDP-galactopyranose mutase: LAB52_08650.
- D-Fructose => D-Fructose 6-phosphate. ATP + D-Fructose <=> ADP + D-Fructose 6-phosphate (R00760, EC 2.7.1.4). Catalysed by fructokinase: LAB52_00075.

The pathway described above: Biosynthesis of nucleotide sugars - Lactobacillus amylovorus GRL1118
KEGG pathway lay01250
Class: Pathway map

[Modules complete in this genome]
- UDP-Gal biosynthesis, Gal => UDP-Gal (M00554)
- dTDP-L-Rha biosynthesis, Glc-1P => dTDP-L-Rha (M00793)
- UDP-GlcNAc biosynthesis, prokaryotes, Fru-6P => UDP-GlcNAc (M00909)
- UDP-MurNAc biosynthesis, Fru-6P => UDP-MurNAc (M00995)
- UDP-Galf biosynthesis, UDP-Glc => UDP-Galf (M01004)
